Path2Models BMID000000142719: Dioxin degradation
Organism: Pleurocapsa sp. PCC 7327
6 reactions and 3 genes.
The model assigns no subsystems; reactions are grouped by the KEGG pathway of their KEGG reaction, so a group may be only a fragment of its pathway. Arrows are two-way because the pipeline did not curate directions.

1. acetaldehyde:NAD+ oxidoreductase (CoA-acetylating), EC 1.2.1.10
   H(+) + NADH(2-) + acetyl-CoA(4-) <-> CoA + acetaldehyde + NAD(+)  (intracellular)
   Genes: Ple7327_1659

2. biphenyl,NADH2:oxygen oxidoreductase (2,3-hydroxylating), EC 1.14.12.18
   H(+) + NADH(2-) + biphenyl + dioxygen <-> (1S,2R)-3-phenylcyclohexa-3,5-diene-1,2-diol + NAD(+)  (intracellular)
   Genes: Ple7327_1877

3. biphenyl,NADH:oxygen oxidoreductase (2,3-hydroxylating), EC 1.14.12.18
   H(+) + biphenyl + dioxygen + NADPH <-> (1S,2R)-3-phenylcyclohexa-3,5-diene-1,2-diol + NADP(+)  (intracellular)
   Genes: Ple7327_1877

4. R05262, EC 1.14.12.18
   H(+) + dioxygen + NADPH + 4-chlorobiphenyl <-> NADP(+) + (1S,2R)-3-(4-chlorophenyl)cyclohexa-3,5-diene-1,2-diol  (intracellular)
   Genes: Ple7327_1877

5. biphenyl,NADH:oxygen oxidoreductase (2,3-hydroxylating), EC 1.14.12.18
   H(+) + NADH(2-) + dioxygen + 4-chlorobiphenyl <-> (1S,2R)-3-(4-chlorophenyl)cyclohexa-3,5-diene-1,2-diol + NAD(+)  (intracellular)
   Genes: Ple7327_1877

6. R03966, EC 5.3.2.-, 5.3.2.6
   (3E)-2-oxohex-3-enedioate <-> (3E)-2-oxohex-3-enedioate  (intracellular)
   Genes: Ple7327_3663